Starch and sucrose metabolism in an organism or community that the file does not name
Subsystem of GCF_023008265.1 (pascalaldo/bigg_models_data), a genome-scale metabolic model of an organism or community that the file does not name. It holds 9 reactions and 11 genes.
The model file names no subsystems; reactions are grouped by the subsystem or pathway that their identifiers have in BiGG, VMH, KEGG or MetaCyc, so a group may be only a fragment of its pathway.

1. 6PHBG_2
   Cellobiose 6 phosphate C12H21O14P + H2O → D-Glucose 6-phosphate + D-Glucose + 2 H+  (cytosol)
   Genes: CLOINNGCF_023008265_07195 or CLOINNGCF_023008265_10435 or CLOINNGCF_023008265_11740 or CLOINNGCF_023008265_15085

2. Beta-fructofuranosidase (FFSD1r)
   H2O + Alpha,alpha'-Trehalose 6-phosphate ⇌ D-Fructose + D-Glucose 6-phosphate  (cytosol)
   Genes: CLOINNGCF_023008265_20700
   MetaNetX MNXR99591

3. Maltose 6  phosphate glucosidase (MAL6PG), EC 3.2.1.122
   H2O + Maltose 6'-phosphate ⇌ D-Glucose 6-phosphate + D-Glucose  (cytosol)
   Genes: CLOINNGCF_023008265_15085 or CLOINNGCF_023008265_20700
   Rhea 20421, 20422; KEGG R00838, R06115; MetaNetX MNXR101336

4. Beta-glucosidase (BGLA), EC 3.2.1.21, 3.2.1.74
   Cellobiose + H2O ⇌ 2 D-Glucose  (cytosol)
   Genes: CLOINNGCF_023008265_21060
   KEGG R00306, R06104; MetaNetX MNXR96241

5. Beta-glucoside kinase (BGLK)
   ATP + Cellobiose + H2O → ADP + D-Glucose 6-phosphate + D-Glucose + H+  (cytosol)
   Genes: CLOINNGCF_023008265_17715
   MetaNetX MNXR96243

6. FFSD_2
   H2O + Sucrose 6-phosphate → Beta-D-fructose + D-Glucose 6-phosphate  (cytosol)
   Genes: CLOINNGCF_023008265_03845

7. Alpha glucosidase (MALT), EC 3.2.1.20
   H2O + Maltose → 2 D-Glucose  (cytosol)
   Genes: CLOINNGCF_023008265_12965
   KEGG R00028; MetaNetX MNXR101350

8. MNXR86162 (PEPA)
   Maltose + Phosphate → H2O + Maltose 6'-phosphate  (cytosol)
   Genes: CLOINNGCF_023008265_12960

9. PGMT_2
   Beta D Glucose 1 phosphate → D-Glucose 6-phosphate  (cytosol)
   Genes: CLOINNGCF_023008265_06790